Fructose and mannose metabolism in Campylobacter fetus subsp. fetus 82-40
Subsystem of AGORA 1.03 Campylobacter fetus subsp. fetus 82-40, a genome-scale metabolic model of Campylobacter fetus subsp. fetus 82-40. It holds 5 reactions and 4 genes.

1. D-Fructose 1-Phosphate D-Glyceraldehyde-3-Phosphate-Lyase (FBA2), EC 4.1.2.13
   D-Fructose 1-phosphate <=> Dihydroxyacetone phosphate + D-Glyceraldehyde  (cytosol)
   Genes: g.1066.peg.1309

2. mannose-1-phosphate guanylyltransferase (MAN1PT), EC 2.7.7.13
   GTP + H+ + D-Mannose 1-phosphate => GDP-alpha-D-mannose(2-) + Diphosphate  (cytosol)
   Genes: g.1066.peg.812 or g.1066.peg.812

3. Phosphomannomutase (PMANM), EC 5.4.2.8
   D-Mannose 1-phosphate <=> D-Mannose 6-phosphate  (cytosol)
   Genes: g.1066.peg.801

4. Mannose-6-Phosphate Isomerase (MAN6PI), EC 5.3.1.8
   D-Mannose 6-phosphate <=> D-Fructose 6-phosphate  (cytosol)
   Genes: g.1066.peg.812

5. xylose isomerase (XYLI2), EC 5.3.1.5
   D-glucose <=> D-Fructose  (cytosol)
   Genes: g.1066.peg.1375